One subsystem of Achromobacter xylosoxidans GCA_023703405.1 (cristalzucsd/Achromobacter_xylosoxidans), a genome-scale metabolic model of Achromobacter xylosoxidans: 6 reactions.
The model file names no subsystems; reactions are grouped by the subsystem or pathway that their identifiers have in BiGG, VMH, KEGG or MetaCyc, so a group may be only a fragment of its pathway.

Boundary reactions, cytoplasm, leaves the system: S-Adenosyl-4-methylthio-2-oxobutanoate; 5'-deoxyribose; Oxamate; Aminoacetaldehyde; P-Cresol; (2R,4S)-2-methyl-2,3,3,4-tetrahydroxytetrahydrofuran.

Subsystem: Intracellular demand